A KEGG organism pathway
Organism: Shigella flexneri Shi06HN006 (serotype Yv) (Prokaryotes > Bacteria > Enterobacteria > Shigella)
Derived from the reference map by orthology, which does not show that the pathway is active here.

[Reaction sequence 1 (genes listed for only part of it)]
(1) D-Glucose 1-phosphate => UDP-glucose. UTP + D-Glucose 1-phosphate <=> Diphosphate + UDP-glucose (R00289, EC 2.7.7.9). Catalysed by UTP--glucose-1-phosphate uridylyltransferase: SFyv_1838, SFyv_3059.
(2) UDP-glucose => Amylose. Reaction R00292. No gene is listed for this step.
(3) From the substrate of step 1: D-Glucose 1-phosphate => ADP-glucose. ATP + D-Glucose 1-phosphate <=> Diphosphate + ADP-glucose (R00948, EC 2.7.7.27). Catalysed by glucose-1-phosphate adenylyltransferase: SFyv_4985.
(4) ADP-glucose => Amylose. ADP-glucose + Amylose <=> ADP + Amylose (R02421, EC 2.4.1.21). Catalysed by starch synthase: SFyv_4984.
(5) Amylose <=> Starch (R02110, EC 2.4.1.18). Catalysed by 1,4-alpha-glucan branching enzyme: SFyv_4988.

[Reaction sequence 2]
(1) Starch => D-Glucose 1-phosphate. Starch + Orthophosphate <=> Amylose + D-Glucose 1-phosphate (R02111, EC 2.4.1.1). Catalysed by glycogen phosphorylase: SFyv_4966, SFyv_4983; 4-alpha-glucanotransferase: SFyv_4964; glycogen debranching enzyme: SFyv_4986.
(2) D-Glucose 1-phosphate <=> D-Glucose 6-phosphate (R08639, EC 5.4.2.2). Catalysed by phosphoglucomutase: SFyv_0859.

[Further reactions]
* D-Glucose => D-Glucose 6-phosphate. ATP + D-Glucose <=> ADP + D-Glucose 6-phosphate (R00299, EC 2.7.1.2). Catalysed by glucokinase: SFyv_3558.
* alpha,alpha-Trehalose => D-Glucose. alpha,alpha-Trehalose + H2O <=> 2 D-Glucose (R00010, EC 3.2.1.28). Catalysed by alpha,alpha-trehalase: SFyv_1790, SFyv_5123.
* beta-D-Glucose 1-phosphate <=> D-Glucose 6-phosphate (R11310, EC 5.4.2.6). Catalysed by beta-phosphoglucomutase: SFyv_1960.
* D-Glucose 6-phosphate <=> D-Fructose 6-phosphate (R00771, EC 5.3.1.9). Catalysed by glucose-6-phosphate isomerase: SFyv_6070.
* alpha,alpha'-Trehalose 6-phosphate => D-Glucose + D-Glucose 6-phosphate. H2O + alpha,alpha'-Trehalose 6-phosphate <=> D-Glucose + D-Glucose 6-phosphate (R00837, EC 3.2.1.93). Catalysed by trehalose-6-phosphate hydrolase: SFyv_6166.
* alpha,alpha'-Trehalose 6-phosphate => alpha,alpha-Trehalose. alpha,alpha'-Trehalose 6-phosphate + H2O <=> alpha,alpha-Trehalose + Orthophosphate (R02778, EC 3.1.3.12). Catalysed by trehalose 6-phosphate phosphatase: SFyv_2842.
* alpha,alpha-Trehalose => alpha,alpha'-Trehalose 6-phosphate. alpha,alpha-Trehalose + Protein N(pi)-phospho-L-histidine <=> alpha,alpha'-Trehalose 6-phosphate + Protein histidine (R02780, EC 2.7.1.201). Catalysed by sugar PTS system EIIA component: SFyv_3587; trehalose PTS system EIIBC or EIIBCA component: SFyv_6165.
* Cellobiose => D-Glucose. Cellobiose + H2O <=> 2 D-Glucose (R00306, EC 3.2.1.21). Catalysed by beta-glucosidase: SFyv_3218.
* Cellobiose => 6-Phospho-beta-D-glucosyl-(1,4)-D-glucose. Protein N(pi)-phospho-L-histidine + Cellobiose <=> Protein histidine + 6-Phospho-beta-D-glucosyl-(1,4)-D-glucose (R11172, EC 2.7.1.205). Catalysed by cellobiose PTS system EIIA component: SFyv_2187; cellobiose PTS system EIIB component: SFyv_2185; cellobiose PTS system EIIC component: SFyv_2186.
* 6-Phospho-beta-D-glucosyl-(1,4)-D-glucose => D-Glucose 6-phosphate + D-Glucose. 6-Phospho-beta-D-glucosyl-(1,4)-D-glucose + H2O <=> D-Glucose + D-Glucose 6-phosphate (R00839, EC 3.2.1.86). Catalysed by 6-phospho-beta-glucosidase: SFyv_2195; 6-phospho-beta-glucosidase: SFyv_4189, SFyv_5401.
* Cellodextrin => Cellobiose + D-Glucose. Cellodextrin + (n-2) H2O <=> (n-2) D-Glucose + Cellobiose (R02887, EC 3.2.1.21). Catalysed by beta-glucosidase: SFyv_3218.
* Starch <=> Dextrin + Maltose (R02112, EC 3.2.1.1). Catalysed by alpha-amylase: SFyv_2880, SFyv_5227.
* Maltose => D-Glucose. Maltose + H2O <=> 2 D-Glucose (R00028, EC 3.2.1.20). Catalysed by alpha-glucosidase: SFyv_0460.
* Maltose => Maltose 6'-phosphate. Protein N(pi)-phospho-L-histidine + Maltose <=> Protein histidine + Maltose 6'-phosphate (R04111, EC 2.7.1.208). Catalysed by alpha-glucoside PTS system EIICB component: SFyv_5459; sugar PTS system EIIA component: SFyv_3587; maltose/glucose PTS system EIICB component: SFyv_2407.
* Maltose => D-Glucose + Amylose. Amylose + n D-Glucose <=> n Maltose (R05196, EC 2.4.1.25). Catalysed by 4-alpha-glucanotransferase: SFyv_4964.
* Maltodextrin => Maltose. Maltodextrin + H2O <=> Maltose (R11262, EC 3.2.1.1). Catalysed by alpha-amylase: SFyv_2880, SFyv_5227.
* Sucrose => D-Glucose + D-Fructose. Sucrose + H2O <=> D-Fructose + D-Glucose (R00801, EC 3.2.1.20, 3.2.1.26). Catalysed by alpha-glucosidase: SFyv_0460; beta-fructofuranosidase: SFyv_3523.
* D-Fructose => D-Fructose 6-phosphate. ATP + D-Fructose <=> ADP + D-Fructose 6-phosphate (R00760, EC 2.7.1.4). Catalysed by fructokinase: SFyv_0448.
* Sucrose 6-phosphate => D-Fructose + D-Glucose 6-phosphate. Sucrose 6-phosphate + H2O <=> D-Fructose + D-Glucose 6-phosphate (R03921, EC 3.2.1.26). Catalysed by beta-fructofuranosidase: SFyv_3523.
* UDP-glucose => Cellulose. UDP-glucose + Cellulose <=> UDP + Cellulose (R02889, EC 2.4.1.12). Catalysed by cellulose synthase (UDP-forming): SFyv_5147.
* beta-D-Glucoside => D-Glucose. beta-D-Glucoside + H2O <=> D-Glucose + ROH (R03527, EC 3.2.1.21). Catalysed by beta-glucosidase: SFyv_3218.

Name of this pathway: Starch and sucrose metabolism - Shigella flexneri Shi06HN006 (serotype Yv)
KEGG pathway sfs00500
Class: Metabolism > Carbohydrate metabolism

[Modules complete in this genome]
* Glycogen degradation, glycogen => glucose-6P (M00855)
* Glycogen biosynthesis, glucose-1P => glycogen/starch (M00854)
